One carbon pool by folate in Prevotella sp. CAG:732 (metagenomic species pangenome msp_0078)
Subsystem of Gut microbiome atlas model msp_0078, a genome-scale metabolic model of Prevotella sp. CAG:732 (metagenomic species pangenome msp_0078). It holds 16 reactions.
The model file names no subsystems; reactions are grouped by the subsystem or pathway that their identifiers have in BiGG, VMH, KEGG or MetaCyc, so a group may be only a fragment of its pathway.

reaction | equation | compartment | EC | gene rule | PMID
rxn00684: 5,6,7,8-Tetrahydrofolate:NAD+ oxidoreductase | NADH + H+ + Dihydrofolate => NAD + Tetrahydrofolate | cytosol | 1.5.1.3 | - | -
rxn00690: Formate:tetrahydrofolate ligase (ADP-forming) | ATP + Formate + Tetrahydrofolate => ADP + Phosphate + 10-Formyltetrahydrofolate | cytosol | 3.5.4.9, 6.3.4.3 | - | -
rxn01211: 5,10-Methenyltetrahydrofolate 5-hydrolase(decyclizing) | H2O + 5-10-Methenyltetrahydrofolate <=> H+ + 10-Formyltetrahydrofolate | cytosol | 3.5.4.9, 6.3.4.3 | - | -
rxn06538: 10-Formyltetrahydrofolate:L-methionyl-tRNA N-formyltransferase | 10-Formyltetrahydrofolate + L-Methionyl-tRNA => H+ + Tetrahydrofolate + N-Formylmethionyl-tRNA | cytosol | 2.1.2.9 | - | -
rxn12649: dihydrofolate reductase | 2 NADP + Tetrahydrofolate => 2 NADPH + 2 H+ + Folate | cytosol | 1.5.1.3 | - | -
rxn14120: 5,6,7,8-Tetrahydrofolate:NAD+ oxidoreductase | 2 NAD + Tetrahydrofolate <=> 2 NADH + 2 H+ + Folate | cytosol | 1.5.1.3 | - | -
rxn00686: 5,6,7,8-Tetrahydrofolate:NADP+ oxidoreductase | NADPH + H+ + Dihydrofolate => NADP + Tetrahydrofolate | cytosol | 1.5.1.3 | - | -
rxn00907: 5,10-methylenetetrahydrofolate:NADP+ oxidoreductase | NADP + 5-10-Methylenetetrahydrofolate <=> NADPH + 5-10-Methenyltetrahydrofolate | cytosol | 1.5.1.5 | - | -
rxn03005 | H2O + 5-10-Methenyltetrahydrofolate + GAR => 2 H+ + Tetrahydrofolate + N-Formyl-GAR | cytosol | 2.1.2.2 | - | -
rxn00910: 5-methyltetrahydrofolate:NADP+ oxidoreductase | NADPH + H+ + 5-10-Methylenetetrahydrofolate => NADP + 5-Methyltetrahydrofolate | cytosol | 1.5.1.20, 1.7.99.5 | - | -
rxn01601: Dihydrofolate:NAD+ oxidoreductase | NAD + Dihydrofolate => NADH + H+ + Folate | cytosol | 1.5.1.3 | - | -
rxn01602: Dihydrofolate:NADP+ oxidoreductase | NADP + Dihydrofolate => NADPH + H+ + Folate | cytosol | 1.5.1.3 | - | -
rxn01653: 5-Formyltetrahydrofolate cyclo-ligase (ADP-forming) | ATP + 5-Formyltetrahydrofolate => ADP + Phosphate + 5-10-Methenyltetrahydrofolate | cytosol | 6.3.3.2 | - | -
rxn01654: 5-Formiminotetrahydrofolate ammonia-lyase (cyclizing) | 2 H+ + 5-Formiminotetrahydrofolate => NH3 + 5-10-Methenyltetrahydrofolate | cytosol | 4.3.1.4 | - | -
rxn02283: 5-Formyltetrahydrofolate:L-glutamate N-formiminotransferase | L-Glutamate + 5-Formyltetrahydrofolate => H+ + Tetrahydrofolate + N-Formyl-L-glutamate | cytosol | 2.1.2.5 | - | -
rxn04954: 5-methyltetrahydrofolate:NAD+ oxidoreductase | NADH + H+ + 5-10-Methylenetetrahydrofolate => NAD + 5-Methyltetrahydrofolate | cytosol | 1.5.1.20 | - | -